Drug metabolism - cytochrome P450 in Levilactobacillus brevis
Subsystem of Lactobacillus brevis strain G101 (Tjmoutinho/Lactobacillus), a genome-scale metabolic model of Levilactobacillus brevis. It holds 3 reactions and 4 genes.
The model file names no subsystems; reactions are grouped by the subsystem or pathway that their identifiers have in BiGG, VMH, KEGG or MetaCyc, so a group may be only a fragment of its pathway.

1. 4-hydroxy-5-phenyltetrahydro-1,3-oxazin-2-one:NAD+ oxidoreductase, EC 1.1.1.1
   NAD + 4-Hydroxy-5-phenyltetrahydro-1,3-oxazin-2-one ⇌ NADH + H+ + 5-Phenyl-1,3-oxazinane-2,4-dione  (cytosol)
   Genes: 1580__SBML_DOTqSBML_DOT__peg_._110 or 1580__SBML_DOTqSBML_DOT__peg_._1119 or 1580__SBML_DOTqSBML_DOT__peg_._253 or 1580__SBML_DOTqSBML_DOT__peg_._964

2. alcophosphamide:NAD+ oxidoreductase, EC 1.1.1.1
   NADH + H+ + Aldophosphamide ⇌ NAD + Alcophosphamide  (cytosol)
   Genes: 1580__SBML_DOTqSBML_DOT__peg_._110 or 1580__SBML_DOTqSBML_DOT__peg_._1119 or 1580__SBML_DOTqSBML_DOT__peg_._253 or 1580__SBML_DOTqSBML_DOT__peg_._964

3. 2-phenyl-1,3-propanediol monocarbamate:NAD+ oxidoreductase, EC 1.1.1.1
   NAD + 2-Phenyl-1,3-propanediol monocarbamate ⇌ NADH + H+ + 3-Carbamoyl-2-phenylpropionaldehyde  (cytosol)
   Genes: 1580__SBML_DOTqSBML_DOT__peg_._110 or 1580__SBML_DOTqSBML_DOT__peg_._1119 or 1580__SBML_DOTqSBML_DOT__peg_._253 or 1580__SBML_DOTqSBML_DOT__peg_._964